One subsystem of KBase model GCF_000019945.1, a genome-scale metabolic model of Methylorubrum populi BJ001: 18 reactions and 25 genes.
The model file names no subsystems; reactions are grouped by the subsystem or pathway that their identifiers have in BiGG, VMH, KEGG or MetaCyc, so a group may be only a fragment of its pathway.

1. 2-Deoxy-D-ribose 1-phosphate 1,5-phosphomutase, EC 5.4.2.7
   deoxyribose-1-phosphate ⇌ deoxyribose-5-phosphate  (cytosol)
   Genes: MPOP_RS09135
   KEGG R02749

2. 2-deoxy-D-ribose-5-phosphate acetaldehyde-lyase (D-glyceraldehyde-3-phosphate-forming), EC 4.1.2.4
   deoxyribose-5-phosphate ⇌ Acetaldehyde + Glyceraldehyde3-phosphate  (cytosol)
   Genes: deoC
   KEGG R01066

3. 2-dehydro-3-deoxy-D-gluconate-6-phosphate D-glyceraldehyde-3-phosphate-lyase, EC 4.1.2.-, 4.1.2.14
   2-Keto-3-deoxy-6-phosphogluconate ⇌ Pyruvate + Glyceraldehyde3-phosphate  (cytosol)
   Genes: eda
   KEGG R05605

4. sedoheptulose-7-phosphate:D-glyceraldehyde-3-phosphate glyceronetransferase, EC 2.2.1.2
   Glyceraldehyde3-phosphate + Sedoheptulose7-phosphate ⇌ D-fructose-6-phosphate + D-Erythrose4-phosphate  (cytosol)
   Genes: MPOP_RS24825
   KEGG R08575

5. Sedoheptulose-7-phosphate:D-glyceraldehyde-3-phosphate glycolaldehyde transferase, EC 2.2.1.1
   Glyceraldehyde3-phosphate + Sedoheptulose7-phosphate ⇌ ribose-5-phosphate + D-Xylulose5-phosphate  (cytosol)
   Genes: (MPOP_RS18095 and tkt) or MPOP_RS01275 or MPOP_RS01270
   KEGG R01641

6. D-ribose-5-phosphate aldose-ketose-isomerase, EC 5.3.1.6
   ribose-5-phosphate ⇌ D-Ribulose5-phosphate  (cytosol)
   Genes: rpiA
   KEGG R01056

7. D-Ribulose-5-phosphate 3-epimerase, EC 5.1.3.1
   D-Ribulose5-phosphate ⇌ D-Xylulose5-phosphate  (cytosol)
   Genes: rpe
   KEGG R01529

8. D-Xylulose 5-phosphate D-glyceraldehyde-3-phosphate-lyase (adding phosphate; acetyl-phosphate-forming), EC 4.1.2.22, 4.1.2.9
   Phosphate + D-Xylulose5-phosphate → H2O + Glyceraldehyde3-phosphate + Acetylphosphate  (cytosol)
   Genes: MPOP_RS02665
   KEGG R01621

9. ATP:D-ribose-5-phosphate diphosphotransferase, EC 2.7.6.1
   ATP + ribose-5-phosphate ⇌ AMP + H+ + PRPP  (cytosol)
   Genes: MPOP_RS21405
   KEGG R01049

10. D-Ribose 1,5-phosphomutase, EC 5.4.2.2, 5.4.2.7
   Ribose 1-phosphate ⇌ ribose-5-phosphate  (cytosol)
   Genes: MPOP_RS09135
   KEGG R01057

11. beta-D-Glucose-6-phosphate:NADP+ 1-oxoreductase, EC 1.1.1.49
   NADP + beta-D-Glucose 6-phosphate ⇌ NADPH + H+ + 6-phospho-D-glucono-1-5-lactone  (cytosol)
   Genes: zwf and zwf
   KEGG R02736

12. 6-Phospho-D-glucono-1,5-lactone lactonohydrolase, EC 3.1.1.31
   H2O + 6-phospho-D-glucono-1-5-lactone → H+ + 6-Phospho-D-gluconate  (cytosol)
   Genes: pgl
   KEGG R02035

13. 6-Phospho-D-gluconate hydro-lyase(2-dehydro-3-deoxy-6-phospho-D-gluconate-forming), EC 4.2.1.12
   6-Phospho-D-gluconate → H2O + 2-Keto-3-deoxy-6-phosphogluconate  (cytosol)
   Genes: edd
   KEGG R02036

14. 6-Phospho-D-gluconate:NADP+ 2-oxidoreductase (decarboxylating), EC 1.1.1.351, 1.1.1.44
   NADP + 6-Phospho-D-gluconate → NADPH + CO2 + D-Ribulose5-phosphate  (cytosol)
   Genes: gnd
   KEGG R01528

15. ATP:D-Gluconate 6-phosphotransferase, EC 2.7.1.12
   ATP + GLCN ⇌ ADP + H+ + 6-Phospho-D-gluconate  (cytosol)
   Genes: MPOP_RS18200
   KEGG R01737

16. D-Glucono-1,5-lactone lactonohydrolase, EC 3.1.1.17
   H2O + Gluconolactone → H+ + GLCN  (cytosol)
   Genes: MPOP_RS02935 and MPOP_RS02940 and MPOP_RS00070 and MPOP_RS05315 and MPOP_RS16310
   KEGG R01519

17. D-gluconate hydro-lyase (2-dehydro-3-deoxy-D-gluconate-forming), EC 4.2.1.140, 4.2.1.39
   GLCN → H2O + 2-keto-3-deoxygluconate  (cytosol)
   Genes: MPOP_RS20835
   KEGG R01538

18. D-Gluconate:(acceptor) 2-oxidoreductase, EC 1.1.99.3
   FAD + H+ + GLCN ⇌ 2-Dehydro-D-gluconate + FADH2  (cytosol)
   Genes: MPOP_RS20800 or MPOP_RS20805
   KEGG R01741

Subsystem: Pentose phosphate pathway